Pathway: Monobactam biosynthesis - Arthrobacter sp. NyZ413
KEGG pathway artn00261
Organism: Arthrobacter sp. NyZ413 (Prokaryotes > Bacteria > Actinomycetota > Arthrobacter)
Projected from a reference pathway through KEGG orthologs, so not all of it need apply to this organism.
Class: Metabolism > Biosynthesis of other secondary metabolites

Monobactams are beta-lactam antibiotics containing a monocyclic beta-lactam nucleus, which is structurally different from penicillin and cephalosporin core structures with another fused ring. This diagram shows biosynthesis of nocardicin A, a naturally occurring monobactam, via the pentapeptide formed by condensation of L-4-hydroxyphenylglycine (L-pHPG), L-arginine and L-serine. Other naturally occurring monobactams are also shown but the biosynthetic pathway is not yet fully characterized. Sulfazecin and other 3-aminomonobactamic acid derivatives are derived from serine or threonine, and tabtoxinine-beta-lactam is a phytotoxin. Aztreonam, a synthetic monobactam originally isolated as SQ 26,180 from Chromobacterium violaceum, is the first clinically used monobactam.

## Reactions
  L-Aspartate => 4-Phospho-L-aspartate. ATP + L-Aspartate <=> ADP + 4-Phospho-L-aspartate (R00480, EC 2.7.2.4). Catalysed by aspartate kinase: ABCW42_01780, ABCW42_12090.
  Sulfate => Adenylyl sulfate. ATP + Sulfate <=> Diphosphate + Adenylyl sulfate (R00529, EC 2.7.7.4). Catalysed by sulfate adenylyltransferase subunit 1: ABCW42_16185; sulfate adenylyltransferase subunit 2: cysD (ABCW42_16190).
  Pyruvate + L-Aspartate 4-semialdehyde => (2S,4S)-4-Hydroxy-2,3,4,5-tetrahydrodipicolinate. L-Aspartate 4-semialdehyde + Pyruvate <=> (2S,4S)-4-Hydroxy-2,3,4,5-tetrahydrodipicolinate + H2O (R10147, EC 4.3.3.7). Catalysed by 4-hydroxy-tetrahydrodipicolinate synthase: ABCW42_02435, ABCW42_02780, ABCW42_03685, ABCW42_03995, dapA (ABCW42_04990), dapA (ABCW42_07290), ABCW42_21895.
  (2S,4S)-4-Hydroxy-2,3,4,5-tetrahydrodipicolinate => 2,3,4,5-Tetrahydrodipicolinate. 2,3,4,5-Tetrahydrodipicolinate + NAD+ + H2O <=> (2S,4S)-4-Hydroxy-2,3,4,5-tetrahydrodipicolinate + NADH + H+ (R04198, EC 1.17.1.8). Catalysed by 4-hydroxy-tetrahydrodipicolinate reductase: dapB (ABCW42_07275).
  (2S,4S)-4-Hydroxy-2,3,4,5-tetrahydrodipicolinate => 2,3,4,5-Tetrahydrodipicolinate. 2,3,4,5-Tetrahydrodipicolinate + NADP+ + H2O <=> (2S,4S)-4-Hydroxy-2,3,4,5-tetrahydrodipicolinate + NADPH + H+ (R04199, EC 1.17.1.8). Catalysed by 4-hydroxy-tetrahydrodipicolinate reductase: dapB.

## Other genes on the map
  asd (ABCW42_15810): (GenBank) aspartate-semialdehyde dehydrogenase [K00133; EC 1.2.1.11]
